# Ubiquinone and other terpenoid-quinone biosynthesis - Alteromonas mediterranea U4
KEGG pathway amal00130
Organism: Alteromonas mediterranea U4 (Prokaryotes > Bacteria > other Gammaproteobacteria > Alteromonas)
The steps and any description are KEGG's general ones. This genome's genes are matched to them by orthology.
Class: Metabolism > Metabolism of cofactors and vitamins

[Ubiquinone biosynthesis, prokaryotes, chorismate (+ polyprenyl-PP) => ubiquinol (module M00117, complete in this genome)]
1) Chorismate <=> 4-Hydroxybenzoate. 4-Hydroxybenzoate + Pyruvate <=> Chorismate (R01302, EC 4.1.3.40). Catalysed by chorismate lyase: I607_00325.
2) 4-Hydroxybenzoate + all-trans-Polyprenyl diphosphate => 4-Hydroxy-3-polyprenylbenzoate. all-trans-Polyprenyl diphosphate + 4-Hydroxybenzoate <=> 4-Hydroxy-3-polyprenylbenzoate + Diphosphate (R05000, EC 2.5.1.39). Catalysed by 4-hydroxybenzoate polyprenyltransferase: I607_00330.
3) 4-Hydroxy-3-polyprenylbenzoate => 2-Polyprenylphenol. 2-Polyprenylphenol + CO2 <=> 4-Hydroxy-3-polyprenylbenzoate (R04985, EC 4.1.1.98). Catalysed by 4-hydroxy-3-polyprenylbenzoate decarboxylase: I607_16980; flavin prenyltransferase: I607_01000.
4) 2-Polyprenylphenol => 2-Polyprenyl-6-hydroxyphenol. 2-Polyprenylphenol + NADPH + H+ + Oxygen <=> 2-Polyprenyl-6-hydroxyphenol + NADP+ + H2O (R08768, EC 1.14.13.240). Catalysed by 2-polyprenylphenol 6-hydroxylase: I607_14185.
5) 2-Polyprenyl-6-hydroxyphenol => 2-Polyprenyl-6-methoxyphenol. 2-Polyprenyl-6-hydroxyphenol + S-Adenosyl-L-methionine <=> 2-Polyprenyl-6-methoxyphenol + S-Adenosyl-L-homocysteine (R08769, EC 2.1.1.222). Catalysed by 2-polyprenyl-6-hydroxyphenyl methylase / 3-demethylubiquinone-9 3-methyltransferase: I607_10490, I607_17680.
6) 2-Polyprenyl-6-methoxyphenol => 2-Methoxy-6-all-trans-polyprenyl-1,4-benzoquinol. 2-Polyprenyl-6-methoxyphenol + Oxygen <=> 2-Methoxy-6-all-trans-polyprenyl-1,4-benzoquinol + H2O (R12658, EC 1.14.13.-). Catalysed by 2-octaprenyl-6-methoxyphenol hydroxylase: I607_14190.
7) 2-Methoxy-6-all-trans-polyprenyl-1,4-benzoquinol => 5-Methoxy-2-methyl-3-(all-trans-polyprenyl)benzene-1,4-diol. S-Adenosyl-L-methionine + 2-Methoxy-6-all-trans-polyprenyl-1,4-benzoquinol <=> S-Adenosyl-L-homocysteine + 5-Methoxy-2-methyl-3-(all-trans-polyprenyl)benzene-1,4-diol (R09737, EC 2.1.1.201). Catalysed by demethylmenaquinone methyltransferase / 2-methoxy-6-polyprenyl-1,4-benzoquinol methylase: I607_17060.
8) 5-Methoxy-2-methyl-3-(all-trans-polyprenyl)benzene-1,4-diol => 3-Demethylubiquinol. 5-Methoxy-2-methyl-3-(all-trans-polyprenyl)benzene-1,4-diol + Reduced acceptor + Oxygen <=> 3-Demethylubiquinol + Acceptor + H2O (R12067, EC 1.14.99.60). Catalysed by 3-demethoxyubiquinol 3-hydroxylase: I607_06835; 3-demethoxyubiquinol 3-hydroxylase: I607_08285.
9) 3-Demethylubiquinol => Ubiquinol. S-Adenosyl-L-methionine + 3-Demethylubiquinol <=> S-Adenosyl-L-homocysteine + Ubiquinol (R12657, EC 2.1.1.64). Catalysed by 2-polyprenyl-6-hydroxyphenyl methylase / 3-demethylubiquinone-9 3-methyltransferase: I607_10490, I607_17680.

[Further reactions]
  Demethylmenaquinol => Menaquinol. Demethylmenaquinol + S-Adenosyl-L-methionine <=> Menaquinol + S-Adenosyl-L-homocysteine (R09736, EC 2.1.1.163). Catalysed by demethylmenaquinone methyltransferase / 2-methoxy-6-polyprenyl-1,4-benzoquinol methylase: I607_17060.
  Phylloquinone => Phylloquinol. Phylloquinone + NADH + H+ <=> Phylloquinol + NAD+ (R03816, EC 1.6.5.2). Catalysed by NAD(P)H dehydrogenase (quinone): I607_10580.
  Links 2-Polyprenyl-3-methyl-6-methoxy-1,4-benzoquinone and 2-Polyprenyl-3-methyl-5-hydroxy-6-methoxy-1,4-benzoquinone. 2-Polyprenyl-3-methyl-6-methoxy-1,4-benzoquinone + Reduced acceptor + Oxygen <=> 2-Polyprenyl-3-methyl-5-hydroxy-6-methoxy-1,4-benzoquinone + Acceptor + H2O (R08775, EC 1.14.13.-). Catalysed by 3-demethoxyubiquinol 3-hydroxylase: I607_06835; 3-demethoxyubiquinol 3-hydroxylase: I607_08285.
  Menaquinone => Menaquinol. Menaquinone + H+ + NADH <=> Menaquinol + NAD+ (R02964, EC 1.6.5.2). Catalysed by NAD(P)H dehydrogenase (quinone): I607_10580.
  3-(4-Hydroxyphenyl)pyruvate => Homogentisate. 3-(4-Hydroxyphenyl)pyruvate + Oxygen <=> Homogentisate + CO2 (R02521, EC 1.13.11.27). Catalysed by 4-hydroxyphenylpyruvate dioxygenase: I607_07120.
  2-Polyprenyl-6-methoxyphenol + Oxygen <=> 2-Polyprenyl-6-methoxy-1,4-benzoquinone + H2O (R08773, EC 1.14.13.-). Catalysed by 2-octaprenyl-6-methoxyphenol hydroxylase: I607_14190.
  2-Polyprenyl-6-methoxy-1,4-benzoquinone + S-Adenosyl-L-methionine <=> 2-Polyprenyl-3-methyl-6-methoxy-1,4-benzoquinone + S-Adenosyl-L-homocysteine (R08774). Catalysed by demethylmenaquinone methyltransferase / 2-methoxy-6-polyprenyl-1,4-benzoquinol methylase: I607_17060.

[Modules complete in this genome]
  Ubiquinone biosynthesis, prokaryotes, chorismate (+ polyprenyl-PP) => ubiquinol (M00117)
